bin17_IDBA_re-assembly_contigs.fa_assembly.RAST.mdl (vicru93/Community-scale-metabolic-modelling-in-AD): Glycolysis / Gluconeogenesis
Organism: an organism or community that the file does not name
19 reactions and 48 genes.
The model file names no subsystems; reactions are grouped by the subsystem or pathway that their identifiers have in BiGG, VMH, KEGG or MetaCyc, so a group may be only a fragment of its pathway.

1. ATP:oxaloacetate carboxy-lyase (transphosphorylating;phosphoenolpyruvate-forming), EC 4.1.1.49
   ATP + Oxaloacetate → ADP + CO2 + Phosphoenolpyruvate  (cytosol)
   Genes: bin17_IDBA_re-assembly_contigs.fa_assembly.RAST.CDS.1990_mRNA and bin17_IDBA_re-assembly_contigs.fa_assembly.RAST.CDS.1990

2. ATP:pyruvate 2-O-phosphotransferase, EC 2.7.1.40
   ADP + Phosphoenolpyruvate + H+ → ATP + Pyruvate  (cytosol)
   Genes: bin17_IDBA_re-assembly_contigs.fa_assembly.RAST.CDS.2210 and bin17_IDBA_re-assembly_contigs.fa_assembly.RAST.CDS.2210_mRNA

3. pyruvate:thiamin diphosphate acetaldehydetransferase (decarboxylating), EC 2.2.1.6, 4.1.1.1, 1.2.4.1
   Pyruvate + TPP + H+ → CO2 + 2-Hydroxyethyl-ThPP  (cytosol)
   Genes: (bin17_IDBA_re-assembly_contigs.fa_assembly.RAST.CDS.753 and bin17_IDBA_re-assembly_contigs.fa_assembly.RAST.CDS.753_mRNA) or (bin17_IDBA_re-assembly_contigs.fa_assembly.RAST.CDS.752_mRNA and bin17_IDBA_re-assembly_contigs.fa_assembly.RAST.CDS.752)

4. pyruvate:ferredoxin 2-oxidoreductase (CoA-acetylating), EC 1.2.7.-, 1.2.7.1
   CoA + Pyruvate + 2 Oxidizedferredoxin → CO2 + Acetyl-CoA + H+ + 2 Reducedferredoxin  (cytosol)
   Genes: bin17_IDBA_re-assembly_contigs.fa_assembly.RAST.CDS.378 or bin17_IDBA_re-assembly_contigs.fa_assembly.RAST.CDS.379 or bin17_IDBA_re-assembly_contigs.fa_assembly.RAST.CDS.380

5. Acetate:CoA ligase (ADP-forming), EC 6.2.1.13
   ADP + Phosphate + Acetyl-CoA → ATP + CoA + Acetate  (cytosol)
   Genes: bin17_IDBA_re-assembly_contigs.fa_assembly.RAST.CDS.2808 and bin17_IDBA_re-assembly_contigs.fa_assembly.RAST.CDS.2808_mRNA and bin17_IDBA_re-assembly_contigs.fa_assembly.RAST.CDS.2536 and bin17_IDBA_re-assembly_contigs.fa_assembly.RAST.CDS.2536_mRNA

6. Acetate:CoA ligase (AMP-forming), EC 6.2.1.1
   ATP + CoA + Acetate → PPi + AMP + Acetyl-CoA + H+  (cytosol)
   Genes: bin17_IDBA_re-assembly_contigs.fa_assembly.RAST.CDS.693_mRNA and bin17_IDBA_re-assembly_contigs.fa_assembly.RAST.CDS.693

7. 2-phospho-D-glycerate hydro-lyase (phosphoenolpyruvate-forming), EC 4.2.1.11
   2-Phospho-D-glycerate ⇌ H2O + Phosphoenolpyruvate  (cytosol)
   Genes: bin17_IDBA_re-assembly_contigs.fa_assembly.RAST.CDS.977 and bin17_IDBA_re-assembly_contigs.fa_assembly.RAST.CDS.977_mRNA

8. glycogen synthase (ADPGlc), EC 2.4.1.21
   ADPglucose + glycogen(n-1) ⇌ ADP + Glycogen  (cytosol)
   Genes: bin17_IDBA_re-assembly_contigs.fa_assembly.RAST.CDS.1828 and bin17_IDBA_re-assembly_contigs.fa_assembly.RAST.CDS.1828_mRNA

9. 2-Phospho-D-glycerate 2,3-phosphomutase, EC 5.4.2.1, 5.4.2.11, 5.4.2.12
   2-Phospho-D-glycerate ⇌ 3-Phosphoglycerate  (cytosol)
   Genes: bin17_IDBA_re-assembly_contigs.fa_assembly.RAST.CDS.1438_mRNA and bin17_IDBA_re-assembly_contigs.fa_assembly.RAST.CDS.1438

10. ATP:3-phospho-D-glycerate 1-phosphotransferase, EC 2.7.2.3
   ATP + 3-Phosphoglycerate ⇌ ADP + 1,3-Bisphospho-D-glycerate  (cytosol)
   Genes: bin17_IDBA_re-assembly_contigs.fa_assembly.RAST.CDS.1275_mRNA and bin17_IDBA_re-assembly_contigs.fa_assembly.RAST.CDS.4_mRNA and bin17_IDBA_re-assembly_contigs.fa_assembly.RAST.CDS.1275 and bin17_IDBA_re-assembly_contigs.fa_assembly.RAST.CDS.4

11. D-Glyceraldehyde-3-phosphate:NAD+ oxidoreductase(phosphorylating), EC 1.2.1.12, 1.2.1.59
   NAD + Phosphate + Glyceraldehyde3-phosphate ⇌ NADH + H+ + 1,3-Bisphospho-D-glycerate  (cytosol)
   Genes: (bin17_IDBA_re-assembly_contigs.fa_assembly.RAST.CDS.5_mRNA and bin17_IDBA_re-assembly_contigs.fa_assembly.RAST.CDS.5) or (bin17_IDBA_re-assembly_contigs.fa_assembly.RAST.CDS.1274_mRNA and bin17_IDBA_re-assembly_contigs.fa_assembly.RAST.CDS.1274)

12. D-Glyceraldehyde-3-phosphate:NADP+ oxidoreductase(phosphorylating), EC 1.2.1.13, 1.2.1.59
   NADPH + H+ + 1,3-Bisphospho-D-glycerate → NADP + Phosphate + Glyceraldehyde3-phosphate  (cytosol)
   Genes: bin17_IDBA_re-assembly_contigs.fa_assembly.RAST.CDS.5_mRNA and bin17_IDBA_re-assembly_contigs.fa_assembly.RAST.CDS.5

13. D-glyceraldehyde-3-phosphate aldose-ketose-isomerase, EC 5.3.1.1
   Glyceraldehyde3-phosphate ⇌ Glycerone-phosphate  (cytosol)
   Genes: bin17_IDBA_re-assembly_contigs.fa_assembly.RAST.CDS.2454_mRNA and bin17_IDBA_re-assembly_contigs.fa_assembly.RAST.CDS.2454

14. Ethanol:NAD+ oxidoreductase, EC 1.1.1.71, 1.1.1.1
   NAD + Ethanol ⇌ NADH + H+ + Acetaldehyde  (cytosol)
   Genes: bin17_IDBA_re-assembly_contigs.fa_assembly.RAST.CDS.881 and bin17_IDBA_re-assembly_contigs.fa_assembly.RAST.CDS.771 and bin17_IDBA_re-assembly_contigs.fa_assembly.RAST.CDS.1413 and bin17_IDBA_re-assembly_contigs.fa_assembly.RAST.CDS.1342 and bin17_IDBA_re-assembly_contigs.fa_assembly.RAST.CDS.881_mRNA and bin17_IDBA_re-assembly_contigs.fa_assembly.RAST.CDS.1342_mRNA and bin17_IDBA_re-assembly_contigs.fa_assembly.RAST.CDS.771_mRNA

15. alpha-D-Glucose 1-phosphate 1,6-phosphomutase, EC 5.4.2.2, 5.4.2.5
   Glucose-1-phosphate ⇌ D-glucose-6-phosphate  (cytosol)
   Genes: bin17_IDBA_re-assembly_contigs.fa_assembly.RAST.CDS.525 and bin17_IDBA_re-assembly_contigs.fa_assembly.RAST.CDS.525_mRNA

16. D-glucose-6-phosphate aldose-ketose-isomerase, EC 5.3.1.9
   D-glucose-6-phosphate ⇌ D-fructose-6-phosphate  (cytosol)
   Genes: bin17_IDBA_re-assembly_contigs.fa_assembly.RAST.CDS.2269 and bin17_IDBA_re-assembly_contigs.fa_assembly.RAST.CDS.2269_mRNA

17. Dihydrolipoamide:NAD+ oxidoreductase, EC 1.8.1.4
   NAD + Dihydrolipoamide ⇌ NADH + H+ + Lipoamide  (cytosol)
   Genes: bin17_IDBA_re-assembly_contigs.fa_assembly.RAST.CDS.1040 and bin17_IDBA_re-assembly_contigs.fa_assembly.RAST.CDS.1040_mRNA

18. ATP:alpha-D-glucose 6-phosphotransferase, EC 2.7.1.2, 2.7.1.1
   ATP + ALPHA-D-GLUCOSE ⇌ ADP + H+ + 6-O-phosphonato-alpha-D-glucopyranose  (cytosol)
   Genes: bin17_IDBA_re-assembly_contigs.fa_assembly.RAST.CDS.1153 and bin17_IDBA_re-assembly_contigs.fa_assembly.RAST.CDS.1153_mRNA

19. phosphoglucose mutase, EC 5.4.2.2
   Glucose-1-phosphate ⇌ 6-O-phosphonato-alpha-D-glucopyranose  (cytosol)
   Genes: bin17_IDBA_re-assembly_contigs.fa_assembly.RAST.CDS.525 and bin17_IDBA_re-assembly_contigs.fa_assembly.RAST.CDS.525_mRNA